ecoli_k12 (kshitijtandon/fisabio-gapseq-workshop): mandelate degradation I
Organism: an organism or community that the file does not name
7 reactions and 9 genes.

reaction | equation | compartment | EC | gene rule | PMID
rxn00957_c0: 4-hydroxybenzaldehyde:NAD+ oxidoreductase | H2O + NAD + p-Hydroxybenzaldehyde <-> 2 H+ + NADH + 4-Hydroxybenzoate | cytosol | 1.2.1.64 | NP_414846.1 or NP_415816.1 or NP_415903.4 or NP_415933.1 or NP_415961.1 or NP_416042.2 or NP_417147.1 or NP_418045.4 | -
rxn01032_c0: Benzaldehyde:NAD+ oxidoreductase | H2O + NAD + Benzaldehyde <-> 2 H+ + NADH + Benzoate | cytosol | 1.2.1.29 | NP_414846.1 or NP_415816.1 or NP_415903.4 or NP_415933.1 or NP_415961.1 or NP_416042.2 or NP_417147.1 or NP_418045.4 | -
rxn03601_c0: p-Methylbenzaldehyde:NADP+ oxidoreductase | H2O + NADP + p-Tolualdehyde <-> 2 H+ + NADPH + Toluate | cytosol | 1.2.1.28 | NP_414846.1 or NP_415816.1 or NP_415933.1 or NP_415961.1 or NP_416042.2 or NP_417147.1 or NP_418045.4 | -
rxn03934_c0: rxn03934 | H2O + NADP + o-Tolualdehyde <-> 2 H+ + NADPH + o-Toluate | cytosol | 1.2.1.28 | NP_414846.1 or NP_415816.1 or NP_415933.1 or NP_415961.1 or NP_416042.2 or NP_417147.1 or NP_418045.4 | -
rxn03935_c0: rxn03935 | H2O + NADP + m-Tolualdehyde <-> 2 H+ + NADPH + m-toluate | cytosol | 1.2.1.28 | NP_414846.1 or NP_415816.1 or NP_415933.1 or NP_415961.1 or NP_416042.2 or NP_417147.1 or NP_418045.4 | -
rxn07479_c0: (S)-2-hydroxy-2-phenylacetate:acceptor 2-oxidoreductase | H+ + FMN + (S)-Mandelate -> FMNH2 + Benzoylformate | cytosol | 1.1.99.31 | NP_418062.1 | -
rxn07482_c0: 3-hydroxybenzaldehyde:NAD+ oxidoreductase | H2O + NAD + 3-Hydroxybenzaldehyde <-> 2 H+ + NADH + 3-Hydroxybenzoate | cytosol | 1.2.1.64 | NP_414846.1 or NP_415816.1 or NP_415903.4 or NP_415933.1 or NP_415961.1 or NP_416042.2 or NP_417147.1 or NP_418045.4 | -